Folate Metabolism in an organism or community that the file does not name
Subsystem of E. coli iJR904 (bioasp/meneco-pp), a genome-scale metabolic model of an organism or community that the file does not name. It holds 9 reactions.
The model file names no subsystems; reactions are grouped by the subsystem or pathway that their identifiers have in BiGG, VMH, KEGG or MetaCyc, so a group may be only a fragment of its pathway.

1. Glycolaldehyde dehydrogenase, EC 1.2.1.21
   Glycolaldehyde + H2O + NAD+ -> 2 H+ + Glycolate C2H3O3 + NADH  (cytosol)

2. Aminomethyltransferase, EC 2.1.2.10
   5-Formyltetrahydrofolate + H+ -> 5,10-Methenyltetrahydrofolate + H2O  (cytosol)

3. Methenyltetrahydrofolate cyclohydrolase, EC 1.5.1.15, 3.5.4.9
   H2O + 5,10-Methenyltetrahydrofolate <-> 10-Formyltetrahydrofolate + H+  (cytosol)

4. Formyltetrahydrofolate deformylase, EC 3.5.1.10
   10-Formyltetrahydrofolate + H2O -> H+ + 5,6,7,8-Tetrahydrofolate + Formate  (cytosol)

5. Formate-tetrahydrofolate ligase, EC 6.3.4.3
   ATP C10H12N5O13P3 + Formate + 5,6,7,8-Tetrahydrofolate -> ADP C10H12N5O10P2 + 10-Formyltetrahydrofolate + Phosphate  (cytosol)

6. Glycine Cleavage System, EC 1.4.4.2, 1.8.1.4, 2.1.2.10
   Glycine + NAD+ + 5,6,7,8-Tetrahydrofolate -> CO2 + 5,10-Methylenetetrahydrofolate + Ammonium + NADH  (cytosol)

7. Methylenetetrahydrofolate dehydrogenase (NADP), EC 1.5.1.5
   5,10-Methylenetetrahydrofolate + NADP+ <-> 5,10-Methenyltetrahydrofolate + NADPH  (cytosol)

8. Tetrahydrofolate aminomethyltransferase, EC 2.1.2.10
   H2O + 5,10-Methenyltetrahydrofolate -> H+ + 5-Formyltetrahydrofolate  (cytosol)

9. 5,10-methylenetetrahydrofolate reductase (NADH), EC 1.5.1.20
   2 H+ + 5,10-Methylenetetrahydrofolate + NADH -> NAD+ + 5-Methyltetrahydrofolate  (cytosol)